Butanoate metabolism - Lysinibacillus sp. OF-1
KEGG pathway lyo00650
Organism: Lysinibacillus sp. OF-1 (Prokaryotes > Bacteria > Bacilli > Lysinibacillus)
Derived from the reference map by orthology, which does not show that the pathway is active here.
Only part of this genome's gene assignments is listed here.
Class: Metabolism > Carbohydrate metabolism

## Reactions
- Acetoacetate <=> Acetoacetyl-CoA. Succinyl-CoA + Acetoacetate <=> Succinate + Acetoacetyl-CoA (R00410, EC 2.8.3.5). Catalysed by 3-oxoacid CoA-transferase subunit B: NV349_01670.
- Succinate <=> Fumarate. Quinone + Succinate <=> Hydroquinone + Fumarate (R02164, EC 1.3.5.1). Catalysed by succinate dehydrogenase flavoprotein subunit: sdhA (NV349_16515); succinate dehydrogenase iron-sulfur subunit: sdhB (NV349_16510).
- Pyruvate => (S)-2-Acetolactate. (S)-2-Acetolactate + CO2 <=> 2 Pyruvate (R00226, EC 2.2.1.6). Catalysed by acetolactate synthase I/II/III large subunit: ilvB (NV349_13180); acetolactate synthase I/III small subunit: ilvN (NV349_13175).
- Butanal => Butanoyl-CoA. Butanal + CoA + NAD+ <=> Butanoyl-CoA + NADH + H+ (R01172, EC 1.2.1.10). Catalysed by acetaldehyde dehydrogenase (acetylating): NV349_07780.
- Succinyl-CoA <=> Succinate. Succinyl-CoA + Acetate <=> Acetyl-CoA + Succinate (R10343, EC 2.8.3.18). Catalysed by succinyl-CoA:acetate CoA-transferase: NV349_01960.
